One subsystem of BL (cumbof/muODE), a genome-scale metabolic model of an organism or community that the file does not name: 8 reactions and 3 genes.

1. ATP:NAD+ 2'-phosphotransferase, EC 2.7.1.23
   ATP + NAD -> H+ + ADP + NADP  (cytosol)
   Genes: CP001095_1_1923

2. NADPH:NAD+ oxidoreductase (B-specific), EC 7.1.1.1
   NAD + NADPH <-> NADP + NADH  (cytosol)
   Genes: CP001095_1_1628 and CP001095_1_1630

3. NAD(P) transhydrogenase (periplasm), EC 7.1.1.1
   NADP [cytosol] + NADH [cytosol] + 2 H+ [extracellular space] -> 2 H+ [cytosol] + NAD [cytosol] + NADPH [cytosol]
   Genes: CP001095_1_1628 and CP001095_1_1630

4. NAD kinase (GTP), EC 2.7.1.23
   NAD + GTP -> H+ + NADP + GDP  (cytosol)
   Genes: CP001095_1_1923

5. NAD kinase (dATP), EC 2.7.1.23
   NAD + dATP -> H+ + NADP + dADP  (cytosol)
   Genes: CP001095_1_1923

6. NAD kinase (dGTP), EC 2.7.1.23
   NAD + dGTP -> H+ + NADP + dGDP  (cytosol)
   Genes: CP001095_1_1923

7. NAD kinase (dCTP), EC 2.7.1.23
   NAD + dCTP -> H+ + NADP + dCDP  (cytosol)
   Genes: CP001095_1_1923

8. NAD kinase (dTTP), EC 2.7.1.23
   NAD + TTP -> H+ + NADP + dTDP  (cytosol)
   Genes: CP001095_1_1923

Genes: CP001095_1_1923, CP001095_1_1628, CP001095_1_1630

Subsystem: NAD phosphorylation and transhydrogenation